Riboflavin metabolism in Rhodopseudomonas palustris BisB18
Subsystem of KBase model GCF_000013745.1, a genome-scale metabolic model of Rhodopseudomonas palustris BisB18. It holds 9 reactions and 6 genes.
The model file names no subsystems; reactions are grouped by the subsystem or pathway that their identifiers have in BiGG, VMH, KEGG or MetaCyc, so a group may be only a fragment of its pathway.

1. D-ribulose 5-phosphate formate-lyase (L-3,4-dihydroxybutan-2-one 4-phosphate-forming) (rxn05040_c0), EC 4.1.99.12
   D-Ribulose5-phosphate -> Formate + H+ + 3-4-dihydroxy-2-butanone4-phosphate  (cytosol)
   Genes: RPC_RS21520
   KEGG R07281

2. 5-amino-6-(D-ribitylamino)uracil butanedionetransferase (rxn03080_c0), EC 2.5.1.78
   4--1-D-Ribitylamino-5-aminouracil + 3-4-dihydroxy-2-butanone4-phosphate <-> 2 H2O + Phosphate + H+ + 6-7-Dimethyl-8--1-D-ribityllumazine  (cytosol)
   Genes: RPC_RS07085 and RPC_RS13330
   KEGG R04457

3. 6,7-Dimethyl-8-(1-D-ribityl)lumazine:6,7-dimethyl-8-(1-D-ribityl)lumazine 2,3-butanediyltransferase (rxn00048_c0), EC 2.5.1.9
   H+ + 2 6-7-Dimethyl-8--1-D-ribityllumazine -> Riboflavin + 4--1-D-Ribitylamino-5-aminouracil  (cytosol)
   Genes: RPC_RS13325
   KEGG R00066

4. ATP:riboflavin 5'-phosphotransferase (rxn00392_c0), EC 2.7.1.26
   ATP + Riboflavin <-> ADP + FMN + H+  (cytosol)
   Genes: RPC_RS07035
   KEGG R00549

5. ATP:FMN adenylyltransferase (rxn00122_c0), EC 2.7.7.2
   ATP + FMN -> PPi + FAD  (cytosol)
   Genes: RPC_RS07035
   KEGG R00161

6. GTP 7,8-8,9-dihydrolase (diphosphate-forming) (rxn00300_c0), EC 3.5.4.25
   3 H2O + GTP -> PPi + Formate + 3 H+ + 2,5-Diamino-6-(5'-phosphoribosylamino)-4-pyrimidineone  (cytosol)
   Genes: RPC_RS21520
   KEGG R00425

7. 2,5-Diamino-6-hydroxy-4-(5-phosphoribosylamino)-pyrimidine 2-aminohydrolase (rxn02475_c0), EC 3.5.4.26
   H2O + H+ + 2,5-Diamino-6-(5'-phosphoribosylamino)-4-pyrimidineone -> NH3 + 5-Amino-6--5-phosphoribosylaminouracil  (cytosol)
   Genes: RPC_RS13320
   KEGG R03459

8. 5-amino-6-(5-phosphoribitylamino)uracil:NADP+ 1'-oxidoreductase (rxn02474_c0), EC 1.1.1.193
   NADP + 5-Amino-6--5-phosphoribitylaminouracil <-> NADPH + H+ + 5-Amino-6--5-phosphoribosylaminouracil  (cytosol)
   Genes: RPC_RS13320
   KEGG R03458

9. pyrimidine phosphatase (rxn05039_c0), EC 3.1.3.-, 3.1.3.104
   H2O + 5-Amino-6--5-phosphoribitylaminouracil -> Phosphate + 4--1-D-Ribitylamino-5-aminouracil  (cytosol)
   KEGG R07280